# Chlorocyclohexane and chlorobenzene degradation - Zymomonas mobilis subsp. mobilis NCIMB 11163
KEGG pathway zmn00361
Organism: Zymomonas mobilis subsp. mobilis NCIMB 11163 (Prokaryotes > Bacteria > Alphaproteobacteria > Zymomonas)
Projected from a reference pathway through KEGG orthologs, so not all of it need apply to this organism.
Class: Metabolism > Xenobiotics biodegradation and metabolism

[Reactions]
- 2,5-Dichloro-carboxymethylenebut-2-en-4-olide => 2,5-Dichloro-4-oxohex-2-enedioate. 2,5-Dichloro-carboxymethylenebut-2-en-4-olide + H2O <=> 2,5-Dichloro-4-oxohex-2-enedioate (R06835, EC 3.1.1.45). Catalysed by carboxymethylenebutenolidase: Za10_0006, Za10_1182.
- cis-2-Chloro-4-carboxymethylenebut-2-en-1,4-olide => 2-Chloromaleylacetate. cis-2-Chloro-4-carboxymethylenebut-2-en-1,4-olide + H2O <=> 2-Chloromaleylacetate (R05511, EC 3.1.1.45). Catalysed by carboxymethylenebutenolidase: Za10_0006, Za10_1182.
- trans-4-Carboxymethylenebut-2-en-4-olide => 2-Maleylacetate. trans-4-Carboxymethylenebut-2-en-4-olide + H2O <=> 2-Maleylacetate (R06838, EC 3.1.1.45). Catalysed by carboxymethylenebutenolidase: Za10_0006, Za10_1182.
- cis-4-Carboxymethylenebut-2-en-4-olide => 2-Maleylacetate. cis-4-Carboxymethylenebut-2-en-4-olide + H2O <=> 2-Maleylacetate (R03893, EC 3.1.1.45). Catalysed by carboxymethylenebutenolidase: Za10_0006, Za10_1182.
- Protoanemonin => cis-Acetylacrylate. Protoanemonin + H2O <=> cis-Acetylacrylate (R05510, EC 3.1.1.45). Catalysed by carboxymethylenebutenolidase: Za10_0006, Za10_1182.
- 2,3,5-Trichlorodienelactone => 2,3,5-Trichloromaleylacetate. 2,3,5-Trichlorodienelactone + H2O <=> 2,3,5-Trichloromaleylacetate (R09136, EC 3.1.1.45). Catalysed by carboxymethylenebutenolidase: Za10_0006, Za10_1182.
